EMBL GEMs Pyramidobacter piscolens W5455: Tyrosine, Tryptophan, and Phenylalanine Metabolism
Organism: Pyramidobacter piscolens W5455
14 reactions and 19 genes.
The model file names no subsystems; reactions are grouped by the subsystem or pathway that their identifiers have in BiGG, VMH, KEGG or MetaCyc, so a group may be only a fragment of its pathway.

1. 3-deoxy-D-arabino-heptulosonate 7-phosphate synthetase, EC 2.5.1.54
   D-Erythrose 4-phosphate + H2O + Phosphoenolpyruvate => 2-Dehydro-3-deoxy-D-arabino-heptonate 7-phosphate + Phosphate  (cytosol)
   Genes: aroF [WP_009164045_1]

2. 3-dehydroquinate synthase, EC 4.2.3.4
   2-Dehydro-3-deoxy-D-arabino-heptonate 7-phosphate => 3-Dehydroquinate + Phosphate  (cytosol)
   Genes: WP_009164047.1

3. 3-dehydroquinate dehydratase, irreversible, EC 4.2.1.10
   3-Dehydroquinate => 3-Dehydroshikimate + H2O  (cytosol)
   Genes: aroQ [WP_009164876_1]

4. Shikimate dehydrogenase, EC 1.1.1.282
   3-Dehydroshikimate + H+ + Nicotinamide adenine dinucleotide phosphate - reduced <=> Nicotinamide adenine dinucleotide phosphate + Shikimate  (cytosol)

5. Shikimate kinase, EC 2.7.1.71
   ATP + Shikimate => ADP + H+ + Shikimate 5-phosphate  (cytosol)

6. 3-phosphoshikimate 1-carboxyvinyltransferase, EC 2.5.1.19
   Phosphoenolpyruvate + Shikimate 5-phosphate <=> 5-O-(1-Carboxyvinyl)-3-phosphoshikimate + Phosphate  (cytosol)
   Genes: WP_009164048.1

7. Chorismate synthase, EC 4.2.3.5
   5-O-(1-Carboxyvinyl)-3-phosphoshikimate => Chorismate + Phosphate  (cytosol)
   Genes: WP_009164049.1

8. Chorismate mutase, EC 5.4.99.5
   Chorismate => Prephenate  (cytosol)
   Genes: aroF [WP_009164045_1] or WP_009164050.1

9. Prephenate dehydrogenase, EC 1.3.1.12
   Nicotinamide adenine dinucleotide + Prephenate => 3-(4-Hydroxyphenyl)pyruvate + CO2 + Nicotinamide adenine dinucleotide - reduced  (cytosol)
   Genes: WP_009164046.1

10. Tyrosine transaminase, EC 2.6.1.1, 2.6.1.5, 2.6.1.57
   2-Oxoglutarate + L-Tyrosine <=> 3-(4-Hydroxyphenyl)pyruvate + L-Glutamate  (cytosol)
   Genes: WP_009163776.1 or WP_009163814.1 or WP_009165442.1 or WP_009165607.1 or WP_009165910.1

11. Phenylalanine transaminase, EC 2.6.1.9
   2-Oxoglutarate + L-Phenylalanine <=> L-Glutamate + Phenylpyruvate  (cytosol)
   Genes: WP_009163776.1 or WP_009163814.1 or WP_009163945.1 or WP_009165442.1 or WP_009165607.1 or WP_009165910.1

12. Indolepyruvate ferredoxin oxidoreductase (phenylpyvurate)
   Coenzyme A + Phenylpyruvate + Ferredoxin (oxidized form 4:2) <=> CO2 + H+ + Phenylacetyl-CoA + Ferredoxin (reduced form 4:2)  (cytosol)
   Genes: (WP_009164456.1 and WP_040550253.1) or (MWL86_RS08345 [WP_009164320_1] and MWL86_RS08350 [WP_009164321_1] and WP_009164322.1 and MWL86_RS08360 [WP_040550366_1])

13. Prephenate dehydratase, EC 4.2.1.91
   H+ + Prephenate => CO2 + H2O + Phenylpyruvate  (cytosol)
   Genes: WP_009164050.1

14. Indole 3 pyruvate decarboxylase, EC 4.1.1.74
   H+ + Indolepyruvate <=> CO2 + Indole 3 acetaldehyde  (cytosol)

Genes: aroF, WP_009164050.1, WP_009164049.1, WP_009164047.1, aroQ, WP_009164456.1, WP_040550253.1, MWL86_RS08345, MWL86_RS08350, WP_009164322.1, MWL86_RS08360, WP_009163776.1, WP_009163814.1, WP_009163945.1, WP_009165442.1, WP_009165607.1, WP_009165910.1, WP_009164046.1, WP_009164048.1